chitin derivatives degradation in an organism or community that the file does not name
Subsystem of 380_genome (pavan-kumar-s/community_modelling), a genome-scale metabolic model of an organism or community that the file does not name. It holds 5 reactions and 4 genes.

reaction | equation | compartment | EC | gene rule | PMID
rxn01484_c0: N-Acetyl-D-glucosamine-6-phosphate amidohydrolase | H2O + N-Acetyl-D-glucosamine 6-phosphate -> Acetate + D-Glucosamine phosphate | cytosol | 3.5.1.25, 3.5.1.80 | NODE_1_201551_200466 or NODE_3_41601_42722 | -
rxn03504_c0: N-Acetyl-D-galactosamine 6-phosphate amidohydrolase | H2O + N-Acetyl-D-galactosamine 6-phosphate <-> Acetate + D-Galactosamine 6-phosphate | cytosol | 3.5.1.25, 3.5.1.80 | NODE_1_201551_200466 or NODE_3_41601_42722 | -
rxn00552_c0: D-glucosamine-6-phosphate aminohydrolase (ketol isomerizing) | H2O + D-Glucosamine phosphate -> NH3 + D-fructose-6-phosphate | cytosol | 3.5.99.6, 5.3.1.10 | NODE_1_202371_201655 | -
rxn15061_c0: D-glucosamine-6-phosphate aminohydrolase (ketol isomerizing) | H2O + D-Glucosamine phosphate -> NH3 + 6-O-phosphonato-beta-D-fructofuranose | cytosol | 3.5.99.6, 5.3.1.10 | NODE_1_202371_201655 | -
rxn01505_c0: N-Acetyl-D-glucosamine 1-phosphate 1,6-phosphomutase | N-Acetyl-D-glucosamine 6-phosphate <-> N-Acetyl-D-glucosamine1-phosphate | cytosol | 5.4.2.3, 2.7.5.2 | NODE_6_160701_162029 | -

Genes: NODE_1_202371_201655, NODE_1_201551_200466, NODE_3_41601_42722, NODE_6_160701_162029